metaCyc (sthiele/pyasp): phytate degradation I
Organism: an organism or community that the file does not name
15 reactions.
The model file names no subsystems; reactions are grouped by the subsystem or pathway that their identifiers have in BiGG, VMH, KEGG or MetaCyc, so a group may be only a fragment of its pathway.

1. RXN-7243
   D-myo-inositol (1,2,4,5,6)-pentakisphosphate: C6H7O21P5 + H2O: H2O <-> D-myo-inositol (1,2,5,6) tetrakisphosphate: C6H8O18P4 + phosphate: HO4P  (CCO-CYTOSOL)

2. RXN-7242
   D-myo-inositol (1,2,3,5,6) pentakisphosphate: C6H7O21P5 + H2O: H2O <-> D-myo-inositol (1,2,5,6) tetrakisphosphate: C6H8O18P4 + phosphate: HO4P  (CCO-CYTOSOL)

3. RXN-7244
   D-myo-inositol (1,2,5,6) tetrakisphosphate: C6H8O18P4 + H2O: H2O <-> D-myo-inositol (1,2,6) trisphosphate: C6H9O15P3 + phosphate: HO4P  (CCO-CYTOSOL)

4. RXN-7245
   D-myo-inositol (1,2,6) trisphosphate: C6H9O15P3 + H2O: H2O <-> D-myo-inositol (1,2) bisphosphate: C6H10O12P2 + phosphate: HO4P  (CCO-CYTOSOL)

5. RXN-7246
   D-myo-inositol (1,2) bisphosphate: C6H10O12P2 + H2O: H2O <-> 1D-myo-inositol (2) monophosphate: C6H11O9P + phosphate: HO4P  (CCO-CYTOSOL)

6. RXN-10949
   1D-myo-inositol (2) monophosphate: C6H11O9P + H2O: H2O <-> myo-inositol: C6H12O6 + phosphate: HO4P  (CCO-CYTOSOL)

7. myo-Inositol 1-phosphate phosphahydrolase
   H2O: H2O + 1D-myo-inositol (1)-monophosphate: C6H11O9P <-> myo-inositol: C6H12O6 + phosphate: HO4P  (CCO-CYTOSOL)

8. RXN-7247
   D-myo-inositol (1,2,3,5,6) pentakisphosphate: C6H7O21P5 + H2O: H2O <-> D-myo-inositol (1,2,3,6) tetrakisphosphate: C6H8O18P4 + phosphate: HO4P  (CCO-CYTOSOL)

9. RXN-7248
   D-myo-inositol (1,2,3,6) tetrakisphosphate: C6H8O18P4 + H2O: H2O <-> D-myo-inositol (1,2,3) trisphosphate: C6H9O15P3 + phosphate: HO4P  (CCO-CYTOSOL)

10. RXN-7250
   D-myo-inositol (1,2,3) trisphosphate: C6H9O15P3 + H2O: H2O <-> D-myo-inositol (1,2) bisphosphate: C6H10O12P2 + phosphate: HO4P  (CCO-CYTOSOL)

11. RXN-7251
   D-myo-inositol (1,2) bisphosphate: C6H10O12P2 + H2O: H2O <-> 1D-myo-inositol (1)-monophosphate: C6H11O9P + phosphate: HO4P  (CCO-CYTOSOL)

12. RXN-7249
   D-myo-inositol (1,2,3,6) tetrakisphosphate: C6H8O18P4 + H2O: H2O <-> D-myo-inositol (1,2,6) trisphosphate: C6H9O15P3 + phosphate: HO4P  (CCO-CYTOSOL)

13. RXN-10942
   1D-myo-inositol 1,2,3,4,5,6-hexakisphosphate: C6H6O24P6 + H2O: H2O <-> D-myo-inositol (1,2,3,5,6) pentakisphosphate: C6H7O21P5 + phosphate: HO4P  (CCO-CYTOSOL)

14. RXN-10942
   1D-myo-inositol 1,2,3,4,5,6-hexakisphosphate: C6H6O24P6 + H2O: H2O <-> D-myo-inositol (1,2,3,5,6) pentakisphosphate: C6H7O21P5 + phosphate: HO4P  (CCO-CYTOSOL)

15. myo-Inositol-hexakisphosphate 3-phosphohydrolase
   1D-myo-inositol 1,2,3,4,5,6-hexakisphosphate: C6H6O24P6 + H2O: H2O <-> D-myo-inositol (1,2,4,5,6)-pentakisphosphate: C6H7O21P5 + phosphate: HO4P  (CCO-PERI-BAC)